AGORA2 Staphylococcus epidermidis NIHLM095: CoA synthesis
Organism: Staphylococcus epidermidis NIHLM095
11 reactions and 13 genes.

- apoprotein + CoA → acyl carrier protein + H+ + adenosine 3,5-bismonophosphate(4-) in the cytosol. acyl-carrier protein synthase (EC 2.7.8.7), encoded by HMPREF9995_RS10635 or (HMPREF9995_RS06295 or WP_002493813.1).
- ATP + pantetheine ⇌ ADP + H+ + Pantetheine 4-phosphate in the cytosol. ATP:Pantothenate 4-Phosphotransferase (EC 2.7.1.33), encoded by 979199.3.2209_8.peg.
- ATP + H+ + Pantetheine 4-phosphate → Dephospho-CoA + Diphosphate in the cytosol. Phosphopantetheine Adenylyltransferase (Ec 2.7.7.3), encoded by 979199.3.1309_15.peg.
- ATP + Dephospho-CoA → ADP + CoA + H+ in the cytosol. Dephospho Coenzyme A Kinase (EC 2.7.1.24), encoded by 979199.3.1519_12.peg.
- 2-Dehydropantoate ⇌ 3-methyl-2-oxobutanoate + formaldehyde in the cytosol. 2 dehydropantoate formaldehyde lyase 3 methyl 2 oxobutanoate forming, encoded by HMPREF9995_RS01295.
- 3-methyl-2-oxobutanoate + H2O + 5,10-Methylenetetrahydrofolate → 2-Dehydropantoate + 5,6,7,8-Tetrahydrofolate in the cytosol. 3-methyl-2-oxobutanoate hydroxymethyltransferase (EC 2.1.2.11), encoded by 979199.3.1290.peg.
- 2-Dehydropantoate + H+ + NADPH → NADP+ + (R)-Pantoate in the cytosol. 2-dehydropantoate 2-reductase (EC 1.1.1.169), encoded by 979199.3.1289.peg or 979199.3.146.peg.
- beta-alanine + ATP + (R)-Pantoate → AMP + H+ + (R)-Pantothenate + Diphosphate in the cytosol. pantothenate synthase (EC 6.3.2.1), encoded by 979199.3.1291.peg.
- ATP + (R)-Pantothenate → D-4-Phosphopantothenate + ADP + H+ in the cytosol. Pantothenate Kinase (EC 2.7.1.33), encoded by 979199.3.2209_8.peg.
- D-4-Phosphopantothenate + CTP + L-cysteine → N-((R)-4-Phosphopantothenoyl)-L-cysteine + CMP + H+ + Diphosphate in the cytosol. (R)-4-Phosphopantothenate:L-Cysteine Ligase Ec:6.3.2.5, encoded by 979199.3.1122.peg or 979199.3.1123.peg.
- N-((R)-4-Phosphopantothenoyl)-L-cysteine + H+ → CO2 + Pantetheine 4-phosphate in the cytosol. Phosphopantothenoylcysteine Decarboxylase (EC 4.1.1.36), encoded by 979199.3.1122.peg or 979199.3.1123.peg.